Inositol phosphate metabolism in an organism or community that the file does not name
Subsystem of Automatically generated model for Zebrafish-Full-dko - Zebrafish-Full-dko (SimonLammmm/ad-pd-retinoid), a genome-scale metabolic model of an organism or community that the file does not name. It holds 29 reactions.
The model file names no subsystems; reactions are grouped by the subsystem or pathway that their identifiers have in BiGG, VMH, KEGG or MetaCyc, so a group may be only a fragment of its pathway.

reaction | equation | compartment | EC | gene rule | PMID
1D-myo-Inositol 4-phosphate phosphohydrolase [cytosol] | H2O + 1D-myo-Inositol 4-phosphate -> Phosphate + Myo-Inositol | cytoplasm | 3.1.3.25 | - | -
CDP-diacylglycerol:myo-inositol 3-phosphatidyltransferase [endoplasmic reticulum membrane] | Myo-Inositol [cytoplasm] + CDP-1,2-diacylglycerol [membrane] -> CMP [cytoplasm] + 1-Phosphatidyl-D-myo-inositol [membrane] | several | 2.7.8.11 | - | -
1-Phosphatidyl-D-myo-inositol inositolphosphohydrolase [cytosol] | H2O [cytoplasm] + 1-Phosphatidyl-D-myo-inositol [membrane] -> Diacylglycerol [cytoplasm] + 1D-myo-Inositol 1-phosphate [cytoplasm] | several | 4.6.1.13 | - | -
1-Phosphatidyl-1D-myo-inositol-4,5-bisphosphate inositoltrisphosphohydrolase [plasma membrane] | H2O [cytoplasm] + 1-Phosphatidyl-D-myo-inositol 4,5-bisphosphate [membrane] <-> Diacylglycerol [cytoplasm] + D-myo-Inositol 1,4,5-trisphosphate [cytoplasm] | several | 3.1.4.11 | - | -
D-myo-Inositol-1,4,5-trisphosphate 5-phosphohydrolase [cytosol] | H2O + D-myo-Inositol 1,4,5-trisphosphate -> Phosphate + Mi14p c | cytoplasm | 3.1.3.56 | - | -
D-myo-Inositol-1,4-bisphosphate 1-phosphohydrolase [cytosol] | H2O + Mi14p c -> Phosphate + 1D-myo-Inositol 4-phosphate | cytoplasm | 3.1.3.57 | - | -
ATP:1D-myo-inositol-1,4,5-trisphosphate 3-phosphotransferase [cytosol] | ATP + D-myo-Inositol 1,4,5-trisphosphate -> ADP + Inositol 1,3,4,5-tetrakisphosphate | cytoplasm | 2.7.1.127 | - | -
D-myo-Inositol 1,3,4,5-tetrakisphosphate 5-phosphohydrolase [cytosol] | H2O + Inositol 1,3,4,5-tetrakisphosphate -> Phosphate + Mi134p c | cytoplasm | 3.1.3.56 | - | -
D-myo-Inositol 1,3,4-trisphosphate 1-phosphohydrolase [cytosol] | H2O + Mi134p c -> Phosphate + Mi34p c | cytoplasm | 3.1.3.57 | - | -
D-myo-Inositol-3,4-bisphosphate 4-phosphohydrolase [cytosol] | H2O + Mi34p c -> Phosphate + 1D-myo-Inositol 3-phosphate | cytoplasm | 3.1.3.66 | - | -
1D-myo-Inositol 3-phosphate phosphohydrolase [cytosol] | H2O + 1D-myo-Inositol 3-phosphate -> Phosphate + Myo-Inositol | cytoplasm | 3.1.3.25 | - | -
ATP:1D-myo-inositol-1,3,4-trisphosphate 5-phosphotransferase [cytosol] | ATP + Mi134p c -> ADP + Inositol 1,3,4,5-tetrakisphosphate | cytoplasm | 2.7.1.159 | - | -
ATP:1-Phosphatidyl-1D-myo-inositol 4-phosphotransferase [Golgi membrane] | ATP [cytoplasm] + 1-Phosphatidyl-D-myo-inositol [membrane] -> ADP [cytoplasm] + 1-Phosphatidyl-1D-myo-inositol 4-phosphate [membrane] | several | 2.7.1.67 | - | -
ATP:1-phosphatidyl-1D-myo-inositol-4-phosphate 5-phosphotransferase [cytosol] | ATP [cytoplasm] + 1-Phosphatidyl-1D-myo-inositol 4-phosphate [membrane] -> ADP [cytoplasm] + 1-Phosphatidyl-D-myo-inositol 4,5-bisphosphate [membrane] | several | 2.7.1.68 | - | -
Phosphatidyl-myo-inositol-4,5-bisphosphate 4-phosphohydrolase [Golgi membrane] | H2O [cytoplasm] + 1-Phosphatidyl-D-myo-inositol 4,5-bisphosphate [membrane] <-> Phosphate [cytoplasm] + 1-Phosphatidyl-1D-myo-inositol 4-phosphate [membrane] | several | 3.1.3.36 | - | -
ATP:1-phosphatidyl-1D-myo-inositol-4-phosphate 5-phosphotransferase [plasma membrane] | ATP [cytoplasm] + 1-Phosphatidyl-1D-myo-inositol 4-phosphate [membrane] -> ADP [cytoplasm] + 1-Phosphatidyl-D-myo-inositol 4,5-bisphosphate [membrane] | several | 2.7.1.68 | - | -
Phosphatidyl-myo-inositol-4,5-bisphosphate 4-phosphohydrolase [plasma membrane] | H2O [cytoplasm] + 1-Phosphatidyl-D-myo-inositol 4,5-bisphosphate [membrane] <-> Phosphate [cytoplasm] + 1-Phosphatidyl-1D-myo-inositol 4-phosphate [membrane] | several | 3.1.3.36 | - | -
ATP:1-phosphatidyl-1D-myo-inositol-4-phosphate 3-phosphotransferase [Golgi membrane] | ATP [cytoplasm] + 1-Phosphatidyl-1D-myo-inositol 4-phosphate [membrane] -> ADP [cytoplasm] + 1-Phosphatidyl-1D-myo-inositol 3,4-bisphosphate [membrane] | several | 2.7.1.154 | - | -
1-phosphatidyl-1D-myo-inositol-3,4-bisphosphate 4-phosphohydrolase [cytosol] | H2O [cytoplasm] + 1-Phosphatidyl-1D-myo-inositol 3,4-bisphosphate [membrane] -> Phosphate [cytoplasm] + 1-Phosphatidyl-1D-myo-inositol 3-phosphate [membrane] | several | 3.1.3.66 | - | -
1-Phosphatidyl-1D-myo-inositol 3-phosphate 3-phosphohydrolase [peroxisome] | H2O [peroxisomal matrix] + 1-Phosphatidyl-1D-myo-inositol 3-phosphate [membrane] -> Phosphate [peroxisomal matrix] + 1-Phosphatidyl-D-myo-inositol [membrane] | several | - | - | -
ATP:1-Phosphatidyl-1D-myo-inositol 4-phosphotransferase [endoplasmic reticulum membrane] | ATP [cytoplasm] + 1-Phosphatidyl-D-myo-inositol [membrane] -> ADP [cytoplasm] + 1-Phosphatidyl-1D-myo-inositol 4-phosphate [membrane] | several | 2.7.1.67 | - | -
ATP:1-phosphatidyl-1D-myo-inositol-4-phosphate 3-phosphotransferase [plasma membrane] | ATP [cytoplasm] + 1-Phosphatidyl-1D-myo-inositol 4-phosphate [membrane] -> ADP [cytoplasm] + 1-Phosphatidyl-1D-myo-inositol 3,4-bisphosphate [membrane] | several | 2.7.1.154 | - | -
1-phosphatidyl-1D-myo-inositol-3,4-bisphosphate 4-phosphohydrolase [lysosomal membrane] | H2O [cytoplasm] + 1-Phosphatidyl-1D-myo-inositol 3,4-bisphosphate [membrane] <-> Phosphate [cytoplasm] + 1-Phosphatidyl-1D-myo-inositol 3-phosphate [membrane] | several | 3.1.3.66 | - | -
ATP:1-Phosphatidyl-1D-myo-inositol 4-phosphotransferase [plasma membrane] | ATP [cytoplasm] + 1-Phosphatidyl-D-myo-inositol [membrane] -> ADP [cytoplasm] + 1-Phosphatidyl-1D-myo-inositol 4-phosphate [membrane] | several | 2.7.1.67 | - | -
ATP:1-phosphatidyl-1D-myo-inositol 3-phosphotransferase [cytosol] | ATP [cytoplasm] + 1-Phosphatidyl-D-myo-inositol [membrane] -> ADP [cytoplasm] + 1-Phosphatidyl-1D-myo-inositol 3-phosphate [membrane] | several | 2.7.1.137 | - | -
ATP:1-phosphatidyl-1D-myo-inositol 3-phosphotransferase [plasma membrane] | ATP [cytoplasm] + 1-Phosphatidyl-D-myo-inositol [membrane] -> ADP [cytoplasm] + 1-Phosphatidyl-1D-myo-inositol 3-phosphate [membrane] | several | 2.7.1.154 | - | -
ATP:1-phosphatidyl-1D-myo-inositol-4,5-bisphosphate 3-phosphotransferase [plasma membrane] | ATP [cytoplasm] + 1-Phosphatidyl-D-myo-inositol 4,5-bisphosphate [membrane] -> ADP [cytoplasm] + Phosphatidylinositol-3,4,5-trisphosphate [membrane] | several | 2.7.1.153, 2.7.1.154 | - | -
Phosphatidylinositol-3,4,5-trisphosphate 3-phosphohydrolase [cytosol] | H2O [cytoplasm] + Phosphatidylinositol-3,4,5-trisphosphate [membrane] -> Phosphate [cytoplasm] + 1-Phosphatidyl-D-myo-inositol 4,5-bisphosphate [membrane] | several | 3.1.3.67 | - | -
Phosphatidylinositol-3,4,5-trisphosphate 3-phosphohydrolase [nucleus] | H2O [nucleoplasm] + Phosphatidylinositol-3,4,5-trisphosphate [membrane] -> Phosphate [nucleoplasm] + 1-Phosphatidyl-D-myo-inositol 4,5-bisphosphate [membrane] | several | 3.1.3.67 | - | -